Peptidoglycan biosynthesis in Lactobacillus johnsonii
Subsystem of Lactobacillus johnsonii strain UBA1154 (Tjmoutinho/Lactobacillus), a genome-scale metabolic model of Lactobacillus johnsonii. It holds 7 reactions and 4 genes.
The model file names no subsystems; reactions are grouped by the subsystem or pathway that their identifiers have in BiGG, VMH, KEGG or MetaCyc, so a group may be only a fragment of its pathway.

1. UDP-N-acetylmuramoyl-L-alanyl-D-glutamate:L-lysine gamma-ligase (ADP-forming) (rxn02009_c), EC 6.3.2.7
   ATP + L-Lysine + UDP-N-acetylmuramoyl-L-alanyl-D-glutamate ⇌ ADP + Phosphate + H+ + UDP-N-acetylmuramoyl-L-alanyl-D-glutamyl-L-lysine  (cytosol)
   Genes: 33959_._343_._peg_._386

2. Undecaprenyl-diphosphate phosphohydrolase (rxn03901_c), EC 3.6.1.27
   H2O + Bactoprenyl diphosphate → Phosphate + 2 H+ + Undecaprenylphosphate  (cytosol)

3. UDPMurAc(oyl-L-Ala-D-gamma-Glu-L-Lys-D-Ala-D-Ala):undecaprenyl-phosphate phospho-N-acetylmuramoyl-pentapeptide-transferase (rxn03903_c), EC 2.7.8.13
   Undecaprenylphosphate + UDPMurAc(oyl-L-Ala-D-gamma-Glu-L-Lys-D-Ala-D-Ala) ⇌ UMP + MurAc(oyl-L-Ala-D-gamma-Glu-L-Lys-D-Ala-D-Ala)-diphospho- undecaprenol  (cytosol)
   Genes: 33959_._343_._peg_._1335

4. UDP-N-acetylmuramoyl-L-alanyl-gamma-D-glutamyl-meso-2,6-diaminopimeloyl-D-alanyl-D-alanine:undecaprenyl-phosphate phospho-N-acetylmuramoyl-pentapeptide-transferase (rxn03904_c), EC 2.7.8.13
   Undecaprenylphosphate + UDP-N-acetylmuramoyl-L-alanyl-D-glutamyl-6-carboxy-L-lysyl-D-alanyl- D-alanine ⇌ UMP + Undecaprenyl-diphospho-N-acetylmuramoyl-L-alanyl-D-glutamyl-meso-2-6-diaminopimeloyl-D-alanyl-D-alanine  (cytosol)
   Genes: 33959_._343_._peg_._1335

5. UDP-N-acetyl-D-glucosamine:undecaprenyl-diphospho-N-acetylmuramoyl-L-alanyl-gamma-D-glutamyl-meso-2,6-diaminopimeloyl-D-alanyl-D-alanine 4-beta-N-acetylglucosaminlytransferase (rxn03408_c), EC 2.4.1.227
   UDP-N-acetylglucosamine + Undecaprenyl-diphospho-N-acetylmuramoyl-L-alanyl-D-glutamyl-meso-2-6-diaminopimeloyl-D-alanyl-D-alanine ⇌ UDP + Undecaprenyl-diphospho-N-acetylmuramoyl--N-acetylglucosamine-L-ala-D-glu-meso-2-6-diaminopimeloyl-D-ala-D-ala  (cytosol)
   Genes: 33959_._343_._peg_._1333

6. UDP-N-acetyl-D-glucosamine:N-acetyl-alpha-D-muramyl(oyl-L-Ala-gamma-D-Glu-L-Lys-D-Ala-D-Ala)-diphosphoundecaprenol 4-beta-N-acetylglucosaminlytransferase (rxn03933_c), EC 2.4.1.227
   UDP-N-acetylglucosamine + MurAc(oyl-L-Ala-D-gamma-Glu-L-Lys-D-Ala-D-Ala)-diphospho- undecaprenol ⇌ UDP + Undecaprenyl-diphospho-N-acetylmuramoyl-(N-acetylglucosamine)-L-alanyl-gamma-D-glutamyl-L-lysyl-D-alanyl-D-alanine  (cytosol)
   Genes: 33959_._343_._peg_._1333

7. Undecaprenyl-diphospho-N-acetylmuramoyl-(N-acetylglucosamine)-L-alanyl-gamma-D-glutamyl-L-lysyl-D-alanyl-D-alanine:ammonia ligase (ADP-forming) (rxn03407_c), EC 6.3.5.-
   ATP + NH3 + Undecaprenyl-diphospho-N-acetylmuramoyl-(N-acetylglucosamine)-L-alanyl-gamma-D-glutamyl-L-lysyl-D-alanyl-D-alanine → ADP + Phosphate + H+ + Undecaprenyl-diphospho-N-acetylmuramoyl-(N-acetylglucosamine)-L-alanyl-D-isoglutaminyl-L-lysyl-D-alanyl-D-alanine  (cytosol)
   Genes: 33959_._343_._peg_._392

Genes: 33959_._343_._peg_._1333, 33959_._343_._peg_._1335, 33959_._343_._peg_._386, 33959_._343_._peg_._392